One subsystem of modelseedpy_model (C-CoMP-STC/GEM-mit1002), a genome-scale metabolic model of an organism or community that the file does not name: 17 reactions and 21 genes.
The model file names no subsystems; reactions are grouped by the subsystem or pathway that their identifiers have in BiGG, VMH, KEGG or MetaCyc, so a group may be only a fragment of its pathway.

1. acetyl-CoA:L-serine O-acetyltransferase, EC 2.3.1.30
   Acetyl-CoA + L-Serine → CoA + O-Acetyl-L-serine  (cytosol)
   Genes: 1023 or 148 or 2707

2. O3-acetyl-L-serine:hydrogen-sulfide 2-amino-2-carboxyethyltransferase, EC 2.5.1.47, 2.5.1.65
   H2S + O-Acetyl-L-serine → Acetate + L-Cysteine  (cytosol)
   Genes: 2152

3. L-Cysteine:2-oxoglutarate aminotransferase, EC 2.6.1.1, 2.6.1.3
   2-Oxoglutarate + L-Cysteine ⇌ Mercaptopyruvate + L-Glutamate  (cytosol)
   Genes: 2073 or 2183

4. O-Succinyl-L-homoserine succinate-lyase (adding cysteine), EC 2.5.1.48, 4.2.99.9
   L-Cysteine + O-Succinyl-L-homoserine ⇌ (2R)-2-azaniumyl-4-{[(2R)-2-azaniumyl-2-carboxylatoethyl]sulfanyl}butanoate + Succinate + H+  (cytosol)
   Genes: 2180 or 3053

5. Methylthioadenosine methylthioribohydrolase, EC 3.2.2.16, 3.2.2.9
   5-Methylthioadenosine + H2O ⇌ Adenine + 5-Methylthio-D-ribose  (cytosol)
   Genes: (3037 or 3767) and (3037 or 3767)

6. S-Adenosyl-L-homocysteine homocysteinylribohydrolase, EC 3.2.2.9
   H2O + S-Adenosyl-homocysteine ⇌ S-Ribosylhomocysteine + Adenine  (cytosol)
   Genes: 3037 or 3767

7. Acetyl-CoA:L-homoserine O-acetyltransferase, EC 2.3.1.31
   Acetyl-CoA + L-Homoserine → CoA + O-Acetyl-L-homoserine  (cytosol)
   Genes: 1397

8. O-acetyl-L-homoserine acetate-lyase (L-homocysteine forming)
   O-Acetyl-L-homoserine + H2S2O3 + trdrd → Acetate + H+ + Sulfite + Homocysteine + trdox  (cytosol)
   Genes: 2180 or 3053

9. S-Adenosyl-L-methionine:L-homocysteine S-methyltransferase, EC 2.1.1.10
   Homocysteine + S-Adenosyl-L-methionine → L-Methionine + S-Adenosyl-homocysteine + H+  (cytosol)
   Genes: 3736

10. S-Adenosyl-L-homocysteine hydrolase, EC 3.3.1.1
   H2O + S-Adenosyl-homocysteine ⇌ Homocysteine + Adenosine  (cytosol)
   Genes: 3168

11. 5-Methyltetrahydropteroyltri-L-glutamate:L-homocysteine S-methyltransferase, EC 2.1.1.14
   Homocysteine + 5-Methyltetrahydropteroyltri-L-glutamate ⇌ L-Methionine + Tetrahydropteroyltri-L-glutamate  (cytosol)
   Genes: 2265

12. ATP:L-methionine S-adenosyltransferase, EC 2.5.1.6
   H2O + ATP + L-Methionine → Phosphate + PPi + S-Adenosyl-L-methionine + H+  (cytosol)
   Genes: 838

13. L-methionine:oxidized-thioredoxin S-oxidoreductase, EC 1.8.4.13, 1.8.4.14
   H2O + L-Methionine + trdox ⇌ L-Methionine S-oxide + trdrd  (cytosol)
   Genes: 3315 or 2968 or 1942

14. 5-Methyltetrahydrofolate:L-homocysteine S-methyltransferase, EC 2.1.1.13
   Homocysteine + 5-Methyltetrahydrofolate ⇌ L-Methionine + Tetrahydrofolate  (cytosol)
   Genes: 1085 or 1086

15. O-acetyl-L-homoserine:hydrogen sulfide S-(3-amino-3-carboxypropyl)transferase, EC 2.5.1.49, 4.2.99.10
   H2S + O-Acetyl-L-homoserine → Acetate + Homocysteine  (cytosol)
   Genes: 2180 or 3053

16. Succinyl-CoA:L-homoserine O-succinyltransferase, EC 2.3.1.46
   Succinyl-CoA + L-Homoserine → CoA + O-Succinyl-L-homoserine  (cytosol)
   Genes: 1084

17. O4-succinyl-L-homoserine:hydrogen sulfide S-(3-amino-3-carboxypropyl)transferase, EC 2.5.1.-, 2.5.1.48
   O-Succinyl-L-homoserine + H2S → Succinate + Homocysteine  (cytosol)
   Genes: 2180 or 3053

Subsystem: Cysteine and methionine metabolism